One subsystem of AGORA2 Bacillus wiedmannii BAG5X2 1, a genome-scale metabolic model of Bacillus wiedmannii BAG5X2 1, version 2.01: 13 reactions and 20 genes.

reaction | equation | compartment | EC | gene rule | PMID
Acetyl Coenzyme A C-Acetyltransferase | 2 Acetyl-CoA <=> Acetoacetyl-CoA + CoA | cytosol | 2.3.1.9 | Bacillus_wiedmannii_BAG5X2_1__.RAST.CDS.5160 or (Bacillus_wiedmannii_BAG5X2_1__.RAST.CDS.950 or Bacillus_wiedmannii_BAG5X2_1__.RAST.CDS.5478 or Bacillus_wiedmannii_BAG5X2_1__.RAST.CDS.1446) or (Bacillus_wiedmannii_BAG5X2_1__.RAST.CDS.950 or Bacillus_wiedmannii_BAG5X2_1__.RAST.CDS.1446 or Bacillus_wiedmannii_BAG5X2_1__.RAST.CDS.5478) | -
anthranilate synthase | chorismate + L-glutamine => anthranilate + L-glutamate + H+ + Pyruvate | cytosol | 4.1.3.27 | 1053191.3.3947_2.peg or 1053191.3.3948_1.peg | -
anthranilate phosphoribosyltransferase | anthranilate + 5-Phospho-alpha-D-ribose 1-diphosphate => Diphosphate + N-(5-Phospho-D-ribosyl)anthranilate | cytosol | 2.4.2.18 | 1053191.3.3946_5.peg | -
phosphoribosylanthranilate isomerase | N-(5-Phospho-D-ribosyl)anthranilate <=> 1-(2-Carboxyphenylamino)-1-deoxy-D-ribulose 5-phosphate | cytosol | 5.3.1.24 | 1053191.3.3944_6.peg | -
indole-3-glycerol-phosphate synthase | 1-(2-Carboxyphenylamino)-1-deoxy-D-ribulose 5-phosphate + H+ => C-(3-Indolyl)-glycerol 3-phosphate + CO2 + H2O | cytosol | 4.1.1.48 | 1053191.3.3945_9.peg | -
tryptophan synthase (indoleglycerol phosphate) | C-(3-Indolyl)-glycerol 3-phosphate + L-serine => Glyceraldehyde 3-phosphate + H2O + L-tryptophan | cytosol | 4.2.1.20 | 1053191.3.3942_10.peg or 1053191.3.3943_11.peg | -
(1S,2R)-1-C-(indol-3-yl)glycerol 3-phosphate | C-(3-Indolyl)-glycerol 3-phosphate <=> Glyceraldehyde 3-phosphate + Indole | cytosol | 4.2.1.20 | Bacillus_wiedmannii_BAG5X2_1__.RAST.CDS.4014 and Bacillus_wiedmannii_BAG5X2_1__.RAST.CDS.4013 | -
tryptophan synthase (indole) | Indole + L-serine => H2O + L-tryptophan | cytosol | 4.2.1.122, 4.2.1.20 | Bacillus_wiedmannii_BAG5X2_1__.RAST.CDS.4013 and Bacillus_wiedmannii_BAG5X2_1__.RAST.CDS.4014 | -
Tryptophan 2-monooxygenase | O2 + L-tryptophan => CO2 + H2O + Indole-3-acetamide | cytosol | 1.13.12.3 | Bacillus_wiedmannii_BAG5X2_1__.RAST.CDS.3365 or Bacillus_wiedmannii_BAG5X2_1__.RAST.CDS.3268 | -
L-Tryptophan:Oxygen 2, 3-Oxidoreductase (Decyclizing) | O2 + L-tryptophan => N-formyl-L-kynurenine | cytosol | 1.13.11.11, 1.13.11.52 | Bacillus_wiedmannii_BAG5X2_1__.RAST.CDS.2399 | -
N-Formyl-L-Kynurenine Amidohydrolase | N-formyl-L-kynurenine + H2O => L-kynurenine + Formate + H+ | cytosol | 3.5.1.9 | Bacillus_wiedmannii_BAG5X2_1__.RAST.CDS.2398 | -
anthranilate synthase 2 | chorismate + Ammonium => anthranilate + H2O + H+ + Pyruvate | cytosol | 4.1.3.27 | Bacillus_wiedmannii_BAG5X2_1__.RAST.CDS.4019 and Bacillus_wiedmannii_BAG5X2_1__.RAST.CDS.4018 | -
3-Hydroxy-L-Kynurenine Hydrolase | H2O + 3-hydroxy-L-kynurenine => 3-hydroxyanthranilate + L-alanine | cytosol | 3.7.1.3 | Bacillus_wiedmannii_BAG5X2_1__.RAST.CDS.2397 | -

Genes: Bacillus_wiedmannii_BAG5X2_1__.RAST.CDS.5160, Bacillus_wiedmannii_BAG5X2_1__.RAST.CDS.950, Bacillus_wiedmannii_BAG5X2_1__.RAST.CDS.5478, Bacillus_wiedmannii_BAG5X2_1__.RAST.CDS.1446, 1053191.3.3946_5.peg, 1053191.3.3947_2.peg, 1053191.3.3948_1.peg, Bacillus_wiedmannii_BAG5X2_1__.RAST.CDS.4019, Bacillus_wiedmannii_BAG5X2_1__.RAST.CDS.4018, Bacillus_wiedmannii_BAG5X2_1__.RAST.CDS.2398, Bacillus_wiedmannii_BAG5X2_1__.RAST.CDS.2397, 1053191.3.3945_9.peg, Bacillus_wiedmannii_BAG5X2_1__.RAST.CDS.3365, Bacillus_wiedmannii_BAG5X2_1__.RAST.CDS.3268, 1053191.3.3944_6.peg, Bacillus_wiedmannii_BAG5X2_1__.RAST.CDS.2399, 1053191.3.3942_10.peg, 1053191.3.3943_11.peg, Bacillus_wiedmannii_BAG5X2_1__.RAST.CDS.4013, Bacillus_wiedmannii_BAG5X2_1__.RAST.CDS.4014

Subsystem: Tryptophan metabolism